Biotin metabolism in Phycisphaera mikurensis (strain NBRC 102666 / KCTC 22515 / FYK2301M01)
Subsystem of Path2Models BMID000000140333, a genome-scale metabolic model of Phycisphaera mikurensis (strain NBRC 102666 / KCTC 22515 / FYK2301M01). It holds 15 reactions and 13 genes.
The model assigns no subsystems; reactions are grouped by the KEGG pathway of their KEGG reaction, so a group may be only a fragment of its pathway. Arrows are two-way because the pipeline did not curate directions.

1. Biotinyl-5'-AMP:apo-[carboxylase] ligase (AMP-forming), EC 6.3.4.10, 6.3.4.11, 6.3.4.15, 6.3.4.9
   H(+) + AMP + Holo-[carboxylase] ⇌ biotinyl-5'-AMP + Apo-[carboxylase]  (intracellular)
   Genes: PSMK_23030

2. biotin:CoA ligase (AMP-forming), EC 6.2.1.11, 6.3.4.10, 6.3.4.11, 6.3.4.15, 6.3.4.9
   H(+) + ATP + biotin ⇌ diphosphate(3-) + biotinyl-5'-AMP  (intracellular)
   Genes: PSMK_23030

3. dethiobiotin:sulfur sulfurtransferase, EC 2.8.1.6
   2 H(+) + dethiobiotin(1-) + 2 S-adenosyl-L-methionine + 2 e(-) + a sulfur acceptor ⇌ biotin + 2 5'-deoxyadenosine + 2 L-methionine zwitterion  (intracellular)
   Genes: PSMK_16230

4. 7,8-Diaminononanoate:carbon-dioxide cyclo-ligase, EC 6.3.3.3
   3 H(+) + dethiobiotin(1-) + ADP + phosphate ⇌ 7,8-diaminononanoate cation + CO(2) + ATP  (intracellular)
   Genes: PSMK_21420

5. 6-Carboxyhexanoyl-CoA:L-alanine C-carboxyhexanoyltransferase (decarboxylating), EC 2.3.1.47
   H(+) + L-alanine zwitterion + pimeloyl-CoA(5-) ⇌ 8-amino-7-oxononanoic acid zwitterion + CoA + CO(2)  (intracellular)
   Genes: PSMK_24210

6. S-Adenosyl-L-methionine:8-amino-7-oxononanoate aminotransferase, EC 2.6.1.62
   8-amino-7-oxononanoic acid zwitterion + S-adenosyl-L-methionine ⇌ 7,8-diaminononanoate cation + S-adenosyl-4-methylthio-2-oxobutanoate  (intracellular)
   Genes: PSMK_05500

7. RXN-11484.c, EC 2.3.1.47
   8-amino-7-oxononanoic acid zwitterion + CO(2) + holo-[acyl-carrier protein] ⇌ Pimelyl-[acyl-carrier protein] + L-alanine zwitterion  (intracellular)
   Genes: PSMK_24210

8. glutaryl-[acp]-methyl-ester:malonyl-[acyl-carrier protein] C-acyltransferase (decarboxylating), EC 2.3.1.179, 2.3.1.41
   CO(2) + holo-[acyl-carrier protein] + 3-Ketopimeloyl-[acp] methyl ester ⇌ carboxyacetyl-[acyl-carrier protein] + Glutaryl-[acp] methyl ester  (intracellular)
   Genes: PSMK_03120 or PSMK_22740 or PSMK_30840

9. glutaryl-[acp]-methyl-ester:NADP+ oxidoreductase, EC 1.3.1.10
   H(+) + NADPH + Enoylglutaryl-[acp] methyl ester ⇌ NADP(+) + Glutaryl-[acp] methyl ester  (intracellular)
   Genes: PSMK_20910

10. 3-hydroxyglutaryl-[acp]-methyl-ester:NADP+ oxidoreductase, EC 1.1.1.100
   H(+) + NADPH + 3-Ketoglutaryl-[acp] methyl ester ⇌ NADP(+) + 3-Hydroxyglutaryl-[acp] methyl ester  (intracellular)
   Genes: PSMK_22760

11. 3-hydroxyglutaryl-[acp]-methyl-ester hydro-lyase, EC 4.2.1.59
   H2O + Enoylglutaryl-[acp] methyl ester ⇌ 3-Hydroxyglutaryl-[acp] methyl ester  (intracellular)
   Genes: PSMK_06820 or PSMK_24100 or PSMK_24140

12. 3-hydroxypimeloyl-[acp]-methyl-ester:NADP+ oxidoreductase, EC 1.1.1.100
   H(+) + NADPH + 3-Ketopimeloyl-[acp] methyl ester ⇌ NADP(+) + 3-Hydroxypimeloyl-[acp] methyl ester  (intracellular)
   Genes: PSMK_22760

13. 3-hydroxypimeloyl-[acp]-methyl-ester hydro-lyase, EC 4.2.1.59
   H2O + Enoylpimeloyl-[acp] methyl ester ⇌ 3-Hydroxypimeloyl-[acp] methyl ester  (intracellular)
   Genes: PSMK_06820 or PSMK_24100 or PSMK_24140

14. pimelyl-[acyl-carrier protein]-methyl-ester:NADP+ oxidoreductase, EC 1.3.1.10
   H(+) + NADPH + Enoylpimeloyl-[acp] methyl ester ⇌ Pimelyl-[acyl-carrier protein] methyl ester + NADP(+)  (intracellular)
   Genes: PSMK_20910

15. malonyl-[acyl-carrier protein]-methyl-ester:malonyl-[acyl-carrier protein] C-acyltransferase, EC 2.3.1.179, 2.3.1.41
   CO(2) + holo-[acyl-carrier protein] + 3-Ketoglutaryl-[acp] methyl ester ⇌ carboxyacetyl-[acyl-carrier protein] + Malonyl-[acp] methyl ester  (intracellular)
   Genes: PSMK_03120 or PSMK_22740 or PSMK_30840